One subsystem of 2702.523 (emmamglass/bacterialvaginosis_interactions), a genome-scale metabolic model of Gardnerella vaginalis: 4 reactions and 11 genes.
The model file names no subsystems; reactions are grouped by the subsystem or pathway that their identifiers have in BiGG, VMH, KEGG or MetaCyc, so a group may be only a fragment of its pathway.
Gene identifiers with a prefix, such as azt:TSH58p_03810, appear to be sequence matches in KEGG and can belong to other species.

reaction | equation | compartment | EC | gene rule | PMID
ATP:selenate adenylyltransferase | Selenate + ATP <-> PPi + Adenylylselenate | cytosol | 2.7.7.4 | azt:TSH58p_03810 or rpe:RPE_1761 or abq:ABAZ39_06030 or pmob:HG718_01310 or gak:X907_0578 | -
Hydrogen selenide:NADP+ oxidoreductase | Selenite + 3 NADPH + 4 H+ <-> Selenide + 3 H2O + 3 NADP | cytosol | 1.8.1.-, 1.8.1.9 | gvg:HMPREF0421_20118 or tvo:TVG1183005 or cmr:Cycma_1744 or tsm:ASU32_13775 | -
methaneselenol:NADP+ oxidoreductase | Methylselenic acid + 2 NADPH + 3 H+ <-> Methaneselenol + 2 H2O + 2 NADP | cytosol | 1.8.1.9 | gvg:HMPREF0421_20118 or tvo:TVG1183005 or cmr:Cycma_1744 or tsm:ASU32_13775 | -
5-methyltetrahydropteroyltri-L-glutamate:L-selenohomocysteine Se-methyltransferase | 5-Methyltetrahydropteroyltri-L-glutamate + Selenohomocysteine <-> Tetrahydropteroyltri-L-glutamate + Selenomethionine | cytosol | 2.1.1.13, 2.1.1.14 | daa:AKL17_2636 or gvh:HMPREF9231_0819 | -

Genes: azt:TSH58p_03810, rpe:RPE_1761, abq:ABAZ39_06030, pmob:HG718_01310, gak:X907_0578, gvg:HMPREF0421_20118, tvo:TVG1183005, cmr:Cycma_1744, tsm:ASU32_13775, daa:AKL17_2636, gvh:HMPREF9231_0819

Subsystem: Selenocompound metabolism